One subsystem of Xanthomonas_campestris_pv._campestris_str._ATCC_33913_SEED_model (yw595/SEED), a genome-scale metabolic model of Xanthomonas campestris pv. campestris str. ATCC 33913: 16 reactions and 17 genes.
The model file names no subsystems; reactions are grouped by the subsystem or pathway that their identifiers have in BiGG, VMH, KEGG or MetaCyc, so a group may be only a fragment of its pathway.

reaction | equation | compartment | EC | gene rule | PMID
beta-D-Glucose-6-phosphate:NADP+ 1-oxoreductase | NADP + beta-D-Glucose 6-phosphate <-> NADPH + H+ + 6-phospho-D-glucono-1-5-lactone | cytosol | 1.1.1.49 | (peg.2287) or (peg.4277) | -
6-Phospho-D-glucono-1,5-lactone lactonohydrolase | H2O + 6-phospho-D-glucono-1-5-lactone <-> H+ + 6-Phospho-D-gluconate | cytosol | 3.1.1.31 | peg.2289 | -
6-Phospho-D-gluconate hydro-lyase | 6-Phospho-D-gluconate -> H2O + 2-Keto-3-deoxy-6-phosphogluconate | cytosol | 4.2.1.12 | peg.2290 | -
2-dehydro-3-deoxy-D-gluconate-6-phosphate | 2-Keto-3-deoxy-6-phosphogluconate <-> Pyruvate + Glyceraldehyde3-phosphate | cytosol | 4.1.2.-, 4.1.2.14 | peg.2291 | -
Sedoheptulose-7-phosphate:D-glyceraldehyde-3-phosphate | Glyceraldehyde3-phosphate + Sedoheptulose7-phosphate <-> ribose-5-phosphate + D-Xylulose5-phosphate | cytosol | 2.2.1.1 | peg.3440 | -
ATP:D-ribose-5-phosphate pyrophosphotransferase | ATP + ribose-5-phosphate <-> AMP + PRPP | cytosol | 2.7.6.1 | peg.948 | -
D-Ribose-5-phosphate ketol-isomerase | ribose-5-phosphate <-> D-Ribulose5-phosphate | cytosol | 5.3.1.6 | peg.3488 | -
D-Ribulose-5-phosphate 3-epimerase | D-Ribulose5-phosphate <-> D-Xylulose5-phosphate | cytosol | 5.1.3.1 | peg.502 | -
ATP:D-ribose 5-phosphotransferase | ATP + D-Ribose <-> ADP + ribose-5-phosphate | cytosol | 2.7.1.15 | peg.833 | -
Sedoheptulose-7-phosphate:D-glyceraldehyde-3-phosphate | Glyceraldehyde3-phosphate + Sedoheptulose7-phosphate <-> D-fructose-6-phosphate + D-Erythrose4-phosphate | cytosol | 2.2.1.2 | peg.903 | -
ATP:2-dehydro-3-deoxy-D-gluconate 6-phosphotransferase | ATP + 2-keto-3-deoxygluconate <-> ADP + 2-Keto-3-deoxy-6-phosphogluconate | cytosol | 2.7.1.178, 2.7.1.45 | peg.131 | -
6-Phospho-D-gluconate:NADP+ 2-oxidoreductase (decarboxylating) | NADP + 6-Phospho-D-gluconate -> NADPH + CO2 + D-Ribulose5-phosphate | cytosol | 1.1.1.351, 1.1.1.44 | peg.3677 | -
ATP:D-Gluconate 6-phosphotransferase | ATP + GLCN <-> ADP + 6-Phospho-D-gluconate | cytosol | 2.7.1.12 | peg.4371 | -
D-Glucono-1,5-lactone lactonohydrolase | H2O + Gluconolactone <-> H+ + GLCN | cytosol | 3.1.1.17 | (peg.4407) or (peg.3848) | -
D-gluconate:NADP+ oxidoreductase | NADP + GLCN <-> NADPH + H+ + 2-Dehydro-D-gluconate | cytosol | 1.1.1.215 | peg.2717 | -
Deoxyribokinase | ADP + deoxyribose-5-phosphate <-> ATP + Thyminose | cytosol | 2.7.1.15 | peg.833 | -

Subsystem: Pentose phosphate pathway